KBase model GCF_001586165.1: beta-Alanine metabolism
Organism: Obesumbacterium proteus
4 reactions and 6 genes.
The model file names no subsystems; reactions are grouped by the subsystem or pathway that their identifiers have in BiGG, VMH, KEGG or MetaCyc, so a group may be only a fragment of its pathway.

reaction | equation | compartment | EC | gene rule | PMID
rxn02181_c0: 3-Hydroxypropionyl-CoA hydro-lyase | 3-Hydroxypropanoyl-CoA <-> H2O + Acrylyl-CoA | cytosol | 4.2.1.116, 4.2.1.17 | DSM2777_RS18400 and DSM2777_RS01870 | -
rxn00346_c0: L-aspartate 1-carboxy-lyase (beta-alanine-forming) | L-Aspartate + H+ -> CO2 + beta-Alanine | cytosol | 4.1.1.11, 4.1.1.15 | DSM2777_RS07490 | -
rxn00653_c0: 3-aminopropanal:NAD+ oxidoreductase | NADH + 2 H+ + beta-Alanine <-> H2O + NAD + 3-Aminopropanal | cytosol | 1.2.1.-, 1.2.1.19, 1.2.1.3 | DSM2777_RS00145 and DSM2777_RS05770 | -
rxn01791_c0: (R)-Pantoate:beta-alanine ligase (AMP-forming) | ATP + beta-Alanine + Pantoate -> PPi + AMP + 2 H+ + PAN | cytosol | 6.3.2.1 | DSM2777_RS07495 | -